Pyruvate metabolism in Escherichia coli KTE84
Subsystem of AGORA2 Escherichia coli KTE84, a genome-scale metabolic model of Escherichia coli KTE84, version 2.01. It holds 33 reactions and 74 genes.

- H2O + S-(2-Hydroxyacyl)glutathione <=> 2-Hydroxy carboxylate + Reduced glutathione in the cytosol. S-(2-Hydroxyacyl)glutathione hydrolase, encoded by WP_001592649.1.
- Reduced glutathione + methylglyoxal => (R)-S-lactoylglutathionate(1-) in the cytosol. Lactoylglutathione Lyase (EC 4.4.1.5), encoded by WP_001237802.1 or A1W3_RS11325.
- H2O + (R)-S-lactoylglutathionate(1-) => Reduced glutathione + H+ + D-lactate in the cytosol. Hydroxyacylglutathione Hydrolase (EC 3.1.2.6), encoded by (A1W3_RS17540 or WP_001052747.1) or WP_001592649.1.
- 2 Ferricytochrome c + D-lactate => 2 Ferrocytochrome C + 2 H+ + Pyruvate in the cytosol. D-Lactate dehydrogenase irreversible (EC 1.1.2.4, 1.1.2.5), encoded by A1W3_RS12185 or A1W3_RS08650 or WP_000097369.1.
- 2-Oxobutanoate + H+ + Pyruvate => (S)-2-Aceto-2-hydroxybutanoate + CO2 in the cytosol. 2-aceto-2-hydroxybutanoate synthase (EC 2.2.1.6), encoded by WP_000751610.1.
- D-lactate + NAD+ <=> H+ + NADH + Pyruvate in the cytosol. D-Lactate Dehydrogenase (EC 1.1.1.28), encoded by (A1W3_RS08650 or A1W3_RS12185 or WP_000097369.1) or (A1W3_RS08650 or A1W3_RS12185 or WP_000097369.1).
- CoA + Pyruvate => Acetyl-CoA + Formate in the cytosol. pyruvate formate lyase (EC 2.3.1.54), encoded by (A1W3_RS20805 or A1W3_RS14780 or A1W3_RS04030) or (A1W3_RS14400 or A1W3_RS20800 or A1W3_RS14775).
- Acetaldehyde + CoA + NAD+ <=> Acetyl-CoA + H+ + NADH in the cytosol. acetaldehyde dehydrogenase (acetylating) (EC 1.2.1.10), encoded by A1W3_RS07205 or A1W3_RS12725.
- Acetyl-CoA + Carboxybiotin-carboxyl-carrier protein => Holocarboxylase (biotin covalent bound to Lys residue of apoC) + Malonyl-CoA in the cytosol. Acetyl-CoA:carbon-dioxide ligase (ADP-forming) (EC 6.4.1.2), encoded by A1W3_RS07760 and A1W3_RS17680.
- Acetyl-CoA + CO2 + Reduced ferredoxin <=> CoA + Oxidized ferredoxin + H+ + Pyruvate in the cytosol. Pyruvate-flavodoxin oxidoreductase (EC 1.2.7.-) (EC 1.2.7.1), encoded by A1W3_RS12200.
- H2O + Pyruvate + Ubiquinone-8 => Acetate + CO2 + Ubiquinol-8 in the cytosol. pyruvate oxidase (EC 1.2.2.2), encoded by A1W3_RS14540.
- Acetate + ATP <=> Acetyl phosphate + ADP in the cytosol. acetate kinase (EC 2.7.2.1), encoded by (A1W3_RS04025 or WP_000095707.1 or A1W3_RS07860) or (WP_001298325.1 or A1W3_RS04025).
- Acetyl phosphate + H2O => Acetate + H+ + phosphate in the cytosol. acylphosphatase (2) (EC 3.6.1.7), encoded by A1W3_RS13895.
- Acetate + Diphosphate => Acetyl phosphate + phosphate in the cytosol. Pyrophosphate:acetate phosphotransferase, encoded by WP_000037984.1 or A1W3_RS19150 or WP_001591646.1 or WP_000240546.1 or WP_001591598.1 or A1W3_RS16230 or WP_000428628.1 or A1W3_RS17075 or A1W3_RS00205.
- Acetyl-CoA + phosphate <=> Acetyl phosphate + CoA in the cytosol. phosphotransacetylase (EC 2.3.1.8), encoded by A1W3_RS07855 or WP_000086709.1 or WP_001592456.1.
- H+ + O2 + phosphate + Pyruvate => Acetyl phosphate + CO2 + Hydrogen peroxide in the cytosol. pyruvate oxidase (EC 1.2.3.3), encoded by WP_000815358.1.
- Formate + H+ => CO2 + Hydrogen in the cytosol. Formate-hydrogen lyase (EC 1.2.1.2, 1.12.1.2), no gene assigned.
- D-lactate + Ubiquinone-8 => Pyruvate + Ubiquinol-8 in the cytosol. D-lactate dehydrogenase (EC 1.1.2.4), encoded by WP_000097369.1 or A1W3_RS12185 or A1W3_RS08650.
- (3S)-citramalyl-CoA(5-) <=> H2O + itaconyl-CoA(5-) in the cytosol. L-Citramalyl-CoA hydro-lyase, encoded by A1W3_RS00915.
- Aminoacetaldehyde + H2O + NAD+ <=> Glycine + 2 H+ + NADH in the cytosol. aldehyde dehydrogenase (aminoacetaldehyde, nad[c]) (EC 1.2.1.3), encoded by WP_000153502.1 or WP_001065564.1 or WP_001075695.1 or WP_000115933.1 or WP_000183974.1.
- (R)-Acetoin <=> (S)-Acetoin in the cytosol. (R)-Acetoin racemase, encoded by A1W3_RS02820 or WP_000816280.1.
- CO2 + NADH + Succinyl-CoA => 2-Oxoglutarate + CoA + NAD+ in the cytosol. 2-Oxogluterate synthase (EC 1.2.4.2, 1.8.1.4, 2.3.1.61), encoded by (A1W3_RS20245 or WP_001591350.1 or A1W3_RS15475) or A1W3_RS20235 or (A1W3_RS15470 or A1W3_RS20240).
- D-Glyceraldehyde + H+ + NADH <=> Glycerol + NAD+ in the cytosol. alcohol dehydrogenase (glycerol) (EC 1.1.1.1), encoded by A1W3_RS11880 or WP_001058802.1 or A1W3_RS17065 or A1W3_RS15655 or A1W3_RS12725 or WP_001591682.1 or A1W3_RS19085 or A1W3_RS01625.
- glycerone + Phosphoenolpyruvate => Dihydroxyacetone phosphate + Pyruvate in the cytosol. Dihydroxyacetone phosphotransferase (EC 2.7.1.121), encoded by A1W3_RS12920 or A1W3_RS12920 or A1W3_RS12920 or A1W3_RS12915 or A1W3_RS12920 or A1W3_RS12910.
- Dihydroxyacetone phosphate => methylglyoxal + phosphate in the cytosol. Methylglyoxal Synthase (EC 4.2.3.3), encoded by WP_000424181.1 or A1W3_RS13920.
- H2O + (S)-lactaldehyde + NAD+ => 2 H+ + L-lactate + NADH in the cytosol. Lactaldehyde Dehydrogenase (EC 1.2.1.22), encoded by A1W3_RS01635 or A1W3_RS12120.
- L-lactate => Acetaldehyde + Formate in the cytosol. S lactate acetaldehyde lyase formate forming, encoded by A1W3_RS18725.
- 2 Ferricytochrome c + L-lactate => 2 Ferrocytochrome C + 2 H+ + Pyruvate in the cytosol. L-Lactate dehydrogenase, irreversible, encoded by A1W3_RS01550.
- L-lactate + Ubiquinone-8 => Pyruvate + Ubiquinol-8 in the cytosol. L-Lactate dehydrogenase (ubiquinone) (EC 1.1.2.3), encoded by A1W3_RS01550.
- L-lactate + Menaquinone 8 => Menaquinol 8 + Pyruvate in the cytosol. L-Lactate dehydrogenase (menaquinone) (EC 1.1.2.3), encoded by A1W3_RS01550.
- glycolaldehyde + H+ + NADH <=> 1,2-Ethanediol + NAD+ in the cytosol. Lactaldehyde reductase (glycolaldehyde), encoded by WP_001592599.1 or A1W3_RS05600.
- L-malate + NADP+ => CO2 + NADPH + Pyruvate in the cytosol. Malic Enzyme (NADP) (EC 1.1.1.40), encoded by A1W3_RS07160.
- CO2 + H2O + Phosphoenolpyruvate => H+ + Oxaloacetate + phosphate in the cytosol. phosphoenolpyruvate carboxylase (EC 4.1.1.31), encoded by WP_001005586.1 or A1W3_RS20780.

Genes: WP_001592649.1, A1W3_RS00915, WP_000153502.1, WP_001065564.1, WP_001075695.1, WP_000115933.1, WP_000183974.1, A1W3_RS07205, A1W3_RS12725, A1W3_RS07760, A1W3_RS17680, WP_000751610.1, A1W3_RS04025, WP_000095707.1, A1W3_RS07860, WP_001298325.1, A1W3_RS02820, WP_000816280.1, A1W3_RS13895, A1W3_RS20245, WP_001591350.1, A1W3_RS15475, A1W3_RS20235, A1W3_RS15470, A1W3_RS20240, A1W3_RS11880, WP_001058802.1, A1W3_RS17065, A1W3_RS15655, WP_001591682.1, A1W3_RS19085, A1W3_RS01625, A1W3_RS12920, A1W3_RS12915, A1W3_RS12910, A1W3_RS12185, A1W3_RS08650, WP_000097369.1, A1W3_RS17540, WP_001052747.1, A1W3_RS18725, A1W3_RS01635, A1W3_RS12120, WP_001592599.1, A1W3_RS05600, WP_001237802.1, A1W3_RS11325, A1W3_RS01550, A1W3_RS07160, WP_000424181.1, A1W3_RS13920, A1W3_RS20805, A1W3_RS14780, A1W3_RS04030, A1W3_RS14400, A1W3_RS20800, A1W3_RS14775, A1W3_RS12200, A1W3_RS14540, WP_001005586.1, A1W3_RS20780, WP_000037984.1, A1W3_RS19150, WP_001591646.1, WP_000240546.1, WP_001591598.1, A1W3_RS16230, WP_000428628.1, A1W3_RS17075, A1W3_RS00205, A1W3_RS07855, WP_000086709.1, WP_001592456.1, WP_000815358.1